Pathway: Propanoate metabolism - Mycobacterium tuberculosis variant bovis BCG Mexico
KEGG pathway mbm00640
Organism: Mycobacterium tuberculosis variant bovis BCG Mexico (Prokaryotes > Bacteria > Actinomycetota > Mycobacterium)
Derived from the reference map by orthology, which does not show that the pathway is active here.
Class: Metabolism > Carbohydrate metabolism

Propanoyl-CoA metabolism, propanoyl-CoA => succinyl-CoA (module M00741, complete in this genome):
(1) Propanoyl-CoA => (S)-Methylmalonyl-CoA. ATP + Propanoyl-CoA + HCO3- <=> ADP + Orthophosphate + (S)-Methylmalonyl-CoA (R01859, EC 6.4.1.3). Catalysed by acetyl-CoA/propionyl-CoA/long-chain acyl-CoA carboxylase, biotin carboxylase, biotin carboxyl carrier protein: accA3 (BCGMEX_3312); acetyl-CoA/propionyl-CoA carboxylase carboxyl transferase subunit: accD6 (BCGMEX_2252); propionyl-CoA/long-chain acyl-CoA carboxylase carboxyl transferase subunit: accD5 (BCGMEX_3307); acyl-CoA carboxylase epsilon subunit: BCGMEX_3308.
(2) (S)-Methylmalonyl-CoA <=> (R)-Methylmalonyl-CoA. (R)-Methylmalonyl-CoA <=> (S)-Methylmalonyl-CoA (R02765, EC 5.1.99.1). Catalysed by methylmalonyl-CoA/ethylmalonyl-CoA epimerase: BCGMEX_1356c.
(3) (R)-Methylmalonyl-CoA <=> Succinyl-CoA (R00833, EC 5.4.99.2). Catalysed by methylmalonyl-CoA mutase: mutA (BCGMEX_1527), mutB (BCGMEX_1528).

Further reactions:
* Propenoyl-CoA <=> 3-Hydroxypropionyl-CoA. 3-Hydroxypropionyl-CoA <=> Propenoyl-CoA + H2O (R03045, EC 4.2.1.17). Catalysed by enoyl-CoA hydratase: echA8 (BCGMEX_1100c), echA12 (BCGMEX_1505), echA14 (BCGMEX_2495), echA17 (BCGMEX_3060c); 3-hydroxyacyl-CoA dehydrogenase / enoyl-CoA hydratase / 3-hydroxybutyryl-CoA epimerase: fadB (BCGMEX_0883).
* 3-Oxopropanoate => Acetyl-CoA. 3-Oxopropanoate + CoA + NAD+ <=> Acetyl-CoA + CO2 + NADH + H+ (R00705, EC 1.2.1.18, 1.2.1.27). Catalysed by malonate-semialdehyde dehydrogenase (acetylating) / methylmalonate-semialdehyde dehydrogenase: mmsA (BCGMEX_0775c).
* 3-Oxopropanoate => Acetyl-CoA. 3-Oxopropanoate + CoA + NADP+ <=> Acetyl-CoA + CO2 + NADPH + H+ (R00706, EC 1.2.1.18). Catalysed by malonate-semialdehyde dehydrogenase (acetylating) / methylmalonate-semialdehyde dehydrogenase: mmsA.
* Oxaloacetate + Propanoyl-CoA <=> 2-Methylcitrate. 2-Methylcitrate + CoA <=> Propanoyl-CoA + Oxaloacetate + H2O (R00931, EC 2.3.3.5). Catalysed by 2-methylcitrate synthase: gltA1 (BCGMEX_1164).
* 2-Methylcitrate => (Z)-But-2-ene-1,2,3-tricarboxylate. 2-Methylcitrate <=> (Z)-But-2-ene-1,2,3-tricarboxylate + H2O (R04424, EC 4.2.1.79). Catalysed by 2-methylcitrate dehydratase: BCGMEX_1163.
* (Z)-But-2-ene-1,2,3-tricarboxylate <=> (2S,3R)-3-Hydroxybutane-1,2,3-tricarboxylate. (2S,3R)-3-Hydroxybutane-1,2,3-tricarboxylate <=> (Z)-But-2-ene-1,2,3-tricarboxylate + H2O (R04425, EC 4.2.1.99). Catalysed by aconitate hydratase A / 2-methylisocitrate dehydratase: acn (BCGMEX_1509c).
* (2S,3R)-3-Hydroxybutane-1,2,3-tricarboxylate <=> Succinate. (2S,3R)-3-Hydroxybutane-1,2,3-tricarboxylate <=> Pyruvate + Succinate (R00409, EC 4.1.3.30). Catalysed by isocitrate/methylisocitrate lyase: icl (BCGMEX_0478), aceA (BCGMEX_1935).
* Propanoyl-CoA <=> Propionyladenylate. Propionyladenylate + CoA <=> AMP + Propanoyl-CoA (R00926, EC 6.2.1.1). Catalysed by acetyl-CoA synthetase: acs (BCGMEX_3725).
* Propionyladenylate <=> Propanoate. ATP + Propanoate <=> Diphosphate + Propionyladenylate (R01354, EC 6.2.1.1). Catalysed by acetyl-CoA synthetase: acs.
* Propanoyl phosphate <=> Propanoyl-CoA. Propanoyl-CoA + Orthophosphate <=> Propanoyl phosphate + CoA (R00921, EC 2.3.1.8). Catalysed by phosphate acetyltransferase: pta (BCGMEX_0418).
* Thiamin diphosphate + 2-Oxobutanoate => 2-(alpha-Hydroxypropyl)thiamine diphosphate. 2-Oxobutanoate + Thiamin diphosphate <=> 2-(alpha-Hydroxypropyl)thiamine diphosphate + CO2 (R10996, EC 1.2.4.4). Catalysed by 2-oxoisovalerate dehydrogenase E1 component subunit alpha: pdhA (BCGMEX_2509c); 2-oxoisovalerate dehydrogenase E1 component subunit beta: pdhB (BCGMEX_2508c).
* 2-(alpha-Hydroxypropyl)thiamine diphosphate + Enzyme N6-(lipoyl)lysine <=> Enzyme N6-(S-propyldihydrolipoyl)lysine + Thiamin diphosphate (R10997, EC 1.2.4.4). Catalysed by 2-oxoisovalerate dehydrogenase E1 component subunit alpha: pdhA; 2-oxoisovalerate dehydrogenase E1 component subunit beta: pdhB.
* Enzyme N6-(S-propyldihydrolipoyl)lysine => Enzyme N6-(dihydrolipoyl)lysine + Propanoyl-CoA. Propanoyl-CoA + Enzyme N6-(dihydrolipoyl)lysine <=> CoA + Enzyme N6-(S-propyldihydrolipoyl)lysine (R10998, EC 2.3.1.168). Catalysed by 2-oxoisovalerate dehydrogenase E2 component (dihydrolipoyl transacylase): pdhC (BCGMEX_2507c).
* Enzyme N6-(dihydrolipoyl)lysine => Enzyme N6-(lipoyl)lysine. Enzyme N6-(dihydrolipoyl)lysine + NAD+ <=> Enzyme N6-(lipoyl)lysine + NADH + H+ (R07618, EC 1.8.1.4). Catalysed by dihydrolipoyl dehydrogenase: lpd (BCGMEX_0473).
* Propanoate <=> Propanoyl phosphate. ATP + Propanoate <=> ADP + Propanoyl phosphate (R01353, EC 2.7.2.1). Catalysed by acetate kinase: ackA (BCGMEX_0419).
* beta-Alanine <=> 3-Oxopropanoate. beta-Alanine + 2-Oxoglutarate <=> 3-Oxopropanoate + L-Glutamate (R00908, EC 2.6.1.19). Catalysed by 4-aminobutyrate aminotransferase / (S)-3-amino-2-methylpropionate transaminase / 5-aminovalerate transaminase: gabT (BCGMEX_2605).
* Acetyl-CoA => Malonyl-CoA. ATP + Acetyl-CoA + HCO3- <=> ADP + Orthophosphate + Malonyl-CoA (R00742, EC 6.4.1.2). Catalysed by acetyl-CoA carboxylase biotin carboxyl carrier protein: BCGMEX_3246c, BCGMEX_3339c; acetyl-CoA/propionyl-CoA/long-chain acyl-CoA carboxylase, biotin carboxylase, biotin carboxyl carrier protein: accA3; acetyl-CoA/propionyl-CoA carboxylase carboxyl transferase subunit: accD6.
* (S)-Methylmalonate semialdehyde => Propanoyl-CoA. (S)-Methylmalonate semialdehyde + CoA + NAD+ <=> Propanoyl-CoA + CO2 + NADH + H+ (R00935, EC 1.2.1.27). Catalysed by malonate-semialdehyde dehydrogenase (acetylating) / methylmalonate-semialdehyde dehydrogenase: mmsA.
* Succinate <=> Succinyl-CoA. ATP + Succinate + CoA <=> ADP + Orthophosphate + Succinyl-CoA (R00405, EC 6.2.1.5). Catalysed by succinyl-CoA synthetase alpha subunit: sucD (BCGMEX_0977); succinyl-CoA synthetase beta subunit: sucC (BCGMEX_0976).

Modules complete in this genome:
* Propanoyl-CoA metabolism, propanoyl-CoA => succinyl-CoA (M00741)
* Methylcitrate cycle (M00982)
